Phenylalanine, tyrosine and tryptophan biosynthesis in [Clostridium] sp. CAG:632 (metagenomic species pangenome msp_0582)
Subsystem of Gut microbiome atlas model msp_0582, a genome-scale metabolic model of [Clostridium] sp. CAG:632 (metagenomic species pangenome msp_0582). It holds 16 reactions.
The model file names no subsystems; reactions are grouped by the subsystem or pathway that their identifiers have in BiGG, VMH, KEGG or MetaCyc, so a group may be only a fragment of its pathway.

reaction | equation | compartment | EC | gene rule | PMID
rxn00474: L-Serine hydro-lyase (adding indoleglycerol-phosphate) | L-Serine + indol => H2O + L-Tryptophan | cytosol | 4.2.1.20 | - | -
rxn00490: L-Arogenate hydro-lyase (decarboxylating) | H+ + Pretyrosine => H2O + CO2 + L-Phenylalanine | cytosol | 4.2.1.51, 4.2.1.91 | - | -
rxn01270: L-Aspartate:2-oxoglutarate aminotransferase | Oxaloacetate + Pretyrosine <=> L-Aspartate + Prephenate | cytosol | 2.6.1.57, 2.6.1.78 | - | -
rxn01000: Prephenate hydro-lyase (decarboxylating) | H+ + Prephenate => H2O + CO2 + Phenylpyruvate | cytosol | 4.2.1.51, 4.2.1.91 | - | -
rxn01268: Prephenate:NAD+ oxidoreductase(decarboxylating) | NAD + Prephenate => NADH + CO2 + p-hydroxyphenylpyruvate | cytosol | 1.3.1.12, 1.3.1.43, 1.3.1.52 | - | -
rxn01332: Phosphoenolpyruvate:D-erythrose-4-phosphate | H2O + Phosphoenolpyruvate + D-Erythrose4-phosphate => Phosphate + H+ + DAHP | cytosol | 2.5.1.54, 4.1.2.15 | - | -
rxn02212: 2-Dehydro-3-deoxy-D-arabino-heptonate 7-phosphate phosphate-lyase | DAHP => Phosphate + H+ + 5-Dehydroquinate | cytosol | 4.2.3.4, 4.6.1.3 | - | -
rxn02213: 3-Dehydroquinate hydro-lyase | 5-Dehydroquinate => H2O + 3-Dehydroshikimate | cytosol | 4.2.1.10 | - | -
rxn01740: Shikimate:NADP+ 5-oxidoreductase | NADP + Shikimate <=> NADPH + H+ + 3-Dehydroshikimate | cytosol | 1.1.1.25, 1.1.1.282 | - | -
rxn01682: (1S,2R)-1-C-(indol-3-yl)glycerol 3-phosphate | Glyceraldehyde3-phosphate + indol => Indoleglycerol phosphate | cytosol | 4.1.2.8, 4.2.1.20 | - | -
rxn01739: ATP:shikimate 3-phosphotransferase | ATP + Shikimate => ADP + 3-phosphoshikimate | cytosol | 2.7.1.71 | - | -
rxn02476: Phosphoenolpyruvate:3-phosphoshikimate | Phosphoenolpyruvate + 3-phosphoshikimate <=> Phosphate + H+ + 5-O--1-Carboxyvinyl-3-phosphoshikimate | cytosol | 2.5.1.19 | - | -
rxn01255: 5-O-(1-Carboxyvinyl)-3-phosphoshikimate phosphate-lyase | 5-O--1-Carboxyvinyl-3-phosphoshikimate => Phosphate + H+ + Chorismate | cytosol | 4.2.3.5 | - | -
rxn00726: Chorismate pyruvate-lyase (amino-accepting) | NH3 + Chorismate => H2O + Pyruvate + H+ + Anthranilate | cytosol | 4.1.3.27 | - | -
rxn00727: Chorismate pyruvate-lyase (amino-accepting) | L-Glutamine + Chorismate => Pyruvate + L-Glutamate + H+ + Anthranilate | cytosol | 4.1.3.27 | - | -
rxn01256: Chorismate pyruvatemutase | Chorismate => Prephenate | cytosol | 5.4.99.5 | - | -